Exchange and demand reactions in an organism or community that the file does not name
Subsystem of Clostridium_15 (cgj-tang/MAMBO_MCMC_run), a genome-scale metabolic model of an organism or community that the file does not name. It holds 116 reactions.

Boundary reactions, extracellular_0, both ways: met-L-ala-L; Ala-Leu; Thyminose; Gly-Cys; L-methionine R-oxide; Na+; L-Glutamate; Vitamin B12; Phosphate; Gly-Tyr; H+; Dulcose; K+; Cys-Gly; ala-L-glu-L; L-Methionine; Butyro-betaine; (R)-3-Hydroxybutanoate; D-Glucose; gly-asp-L; D-Fructose; Salicin; Ala-His; Gly-Leu; D-Ribose; Aminoethanol; ala-L-asp-L; chromate; D-Mannitol; Glycerol; Taurine; Sorbitol; Ala-Gln; L-Valine; L-Arabinose; BET; HYXN; Fe2+; Cl-; BIOT; gly-glu-L; Formate; GLUM; L-Glutamine; Zn2+; crotonobetaine; Gly-Gln; L-Isoleucine; gly-asn-L; Cd2+; L-Methionine S-oxide; ARSENOBETAINE; Hg2+; Sulfate; L-Lactate; L-alanylglycine; N-Acetyl-D-glucosamine; Galactose; Cbl; L-Tryptophan; Gly-Met; Uracil; Cu2+; Pb; TRHL; D-Mannose; Sucrose; Gly-Phe; Urea; Vitamin B12r; Maltose; ala-L-Thr-L; D-Methionine; gly-pro-L; Ursin; Riboflavin; Nitrite; L-Leucine; Mg; fe3; H2O; CO2; O2; GSH; L-Arginine; CoA; octadecenoate; Folate; NADP; Menaquinone 7; Heme; Putrescine; S-Ribosylhomocysteine; Glycolaldehyde; Deoxyinosine; Pyridoxal; 4-Hydroxy-benzylalcohol; Ca2+; L-Lysine; ocdca; Deoxyguanosine; Deoxycytidine; CMP; Dephospho-CoA; UMP; N2; Thiamine phosphate; Cobinamide; dTMP; TTP; Thiamin; Lanosterol; S-Adenosyl-L-methionine; Spermidine; Mn2+.
Boundary reactions, cytosol_0, both ways: Biomass.